Path2Models BMID000000141905: Pantothenate and CoA biosynthesis
Organism: Halorhodospira halophila (strain DSM 244 / SL1)
20 reactions and 26 genes.
The model assigns no subsystems; reactions are grouped by the KEGG pathway of their KEGG reaction, so a group may be only a fragment of its pathway. Arrows are two-way because the pipeline did not curate directions.

1. pyruvate:pyruvate acetaldehydetransferase (decarboxylating) (MNXR392_i), EC 2.2.1.6, 4.1.3.18
   H(+) + 2 pyruvate ⇌ CO(2) + 2-acetyllactate  (intracellular)
   Genes: Hhal_0694 or Hhal_1594 or MetaCyc_GI3I_714_MONOMER or MetaCyc_GI3I_1635_MONOMER

2. 2,3-Dihydroxy-3-methylbutanoate:NADP+ oxidoreductase (isomerizing) (MNXR3145_i), EC 1.1.1.86
   H(+) + 2-acetyllactate + NADPH ⇌ NADP(+) + 2,3-dihydroxy-3-methylbutanoate  (intracellular)
   Genes: Hhal_0693 or MetaCyc_GI3I_713_MONOMER

3. 2,3-Dihydroxy-3-methylbutanoate hydro-lyase (MNXR1535_i), EC 4.2.1.9
   2,3-dihydroxy-3-methylbutanoate ⇌ H2O + 3-methyl-2-oxobutanoate  (intracellular)
   Genes: Hhal_0179 or MetaCyc_GI3I_182_MONOMER

4. L-Valine:2-oxoglutarate aminotransferase (MNXR32586_i), EC 2.6.1.42, 2.6.1.6
   3-methyl-2-oxobutanoate + L-glutamate ⇌ L-valine zwitterion + 2-oxoglutarate  (intracellular)
   Genes: Hhal_2349 or MetaCyc_GI3I_2402_MONOMER

5. 5,10-Methylenetetrahydrofolate:3-methyl-2-oxobutanoate hydroxymethyltransferase (MNXR3626_i), EC 2.1.2.11
   (6R)-5,10-methylenetetrahydrofolate + H2O + 3-methyl-2-oxobutanoate ⇌ (6S)-5,6,7,8-tetrahydrofolate + 2-dehydropantoate  (intracellular)
   Genes: Hhal_0675 or MetaCyc_GI3I_694_MONOMER

6. (R)-Pantoate:NADP+ 2-oxidoreductase (MNXR1788_i), EC 1.1.1.169
   H(+) + NADPH + 2-dehydropantoate ⇌ NADP(+) + (R)-pantoate  (intracellular)

7. (R)-Pantoate:beta-alanine ligase (AMP-forming) (MNXR4088_i), EC 6.3.2.1
   H(+) + diphosphate(3-) + AMP + (R)-pantothenate ⇌ beta-alanine zwitterion + ATP + (R)-pantoate  (intracellular)
   Genes: Hhal_0674 or MetaCyc_GI3I_693_MONOMER

8. L-aspartate 1-carboxy-lyase (beta-alanine-forming) (MNXR855_i), EC 4.1.1.11, 4.1.1.15
   H(+) + L-aspartate(1-) ⇌ CO(2) + beta-alanine zwitterion  (intracellular)
   Genes: Hhal_0673 or MetaCyc_GI3I_692_MONOMER

9. Pantothenate amidohydrolase (MNXR6078_i), EC 3.5.1.22
   H2O + (R)-pantothenate ⇌ beta-alanine zwitterion + (R)-pantoate  (intracellular)
   Genes: Hhal_0674

10. N-[(R)-4'-Phosphopantothenoyl]-L-cysteine carboxy-lyase (MNXR4382_i), EC 4.1.1.36
   H(+) + N-[(R)-4-phosphonatopantothenoyl]-L-cysteinate ⇌ CO(2) + D-pantetheine 4'-phosphate  (intracellular)
   Genes: Hhal_2299 or MetaCyc_GI3I_2352_MONOMER

11. ATP:pantothenate 4'-phosphotransferase (MNXR5843_i), EC 2.7.1.33, 2.7.1.34
   H(+) + D-pantetheine 4'-phosphate + ADP ⇌ pantetheine + ATP  (intracellular)
   Genes: Hhal_0874

12. ATP:pantetheine-4'-phosphate adenylyltransferase (MNXR4514_i), EC 2.7.7.3
   H(+) + ATP + D-pantetheine 4'-phosphate ⇌ diphosphate(3-) + 3'-dephospho-CoA(2-)  (intracellular)
   Genes: Hhal_2309 or MetaCyc_GI3I_2362_MONOMER

13. ATP:dephospho-CoA 3'-phosphotransferase (MNXR1772_i), EC 2.7.1.24
   H(+) + CoA + ADP ⇌ ATP + 3'-dephospho-CoA(2-)  (intracellular)
   Genes: Hhal_2023 or MetaCyc_GI3I_2072_MONOMER

14. Dephospho-CoA nucleotidohydrolase (MNXR1773_i), EC 3.6.1.9
   H2O + 3'-dephospho-CoA(2-) ⇌ 2 H(+) + AMP + D-pantetheine 4'-phosphate  (intracellular)
   Genes: Hhal_2309

15. [Acyl-carrier-protein] 4'-pantetheine-phosphohydrolase (MNXR35616_i), EC 3.1.4.14
   H2O + holo-[acyl-carrier protein] ⇌ apo-[acyl-carrier protein] + D-pantetheine 4'-phosphate  (intracellular)

16. CoA:apo-[acyl-carrier-protein] pantetheinephosphotransferase (MNXR35618_i), EC 2.7.8.-, 2.7.8.7
   CoA + apo-[acyl-carrier protein] ⇌ adenosine 3',5'-bisphosphate + holo-[acyl-carrier protein]  (intracellular)
   Genes: Hhal_0030 or MetaCyc_GI3I_32_MONOMER

17. (R)-4'-Phosphopantothenate:L-cysteine ligase (MNXR4401_i), EC 6.3.2.5
   H(+) + diphosphate(3-) + AMP + N-[(R)-4-phosphonatopantothenoyl]-L-cysteinate ⇌ ATP + (R)-4'-phosphopantothenate + L-cysteine zwitterion  (intracellular)
   Genes: Hhal_2299

18. (R)-4'-Phosphopantothenate:L-cysteine ligase (MNXR4400_i), EC 6.3.2.5
   (R)-4'-phosphopantothenate + L-cysteine zwitterion + CTP(3-) ⇌ H(+) + diphosphate(3-) + CMP + N-[(R)-4-phosphonatopantothenoyl]-L-cysteinate  (intracellular)
   Genes: Hhal_2299 or MetaCyc_GI3I_2352_MONOMER

19. ATP:pantothenate 4'-phosphotransferase (MNXR15661_i), EC 2.7.1.33
   H(+) + N-[(R)-4-phosphonatopantothenoyl]-L-cysteinate + ADP ⇌ ATP + N-[(R)-pantothenoyl]-L-cysteinate  (intracellular)
   Genes: Hhal_0874

20. ATP:pantothenate 4'-phosphotransferase (MNXR4362_i), EC 2.7.1.33
   H(+) + (R)-4'-phosphopantothenate + ADP ⇌ ATP + (R)-pantothenate  (intracellular)
   Genes: Hhal_0874 or MetaCyc_GI3I_901_MONOMER

Genes: Hhal_2349, MetaCyc_GI3I_2402_MONOMER, Hhal_0179, MetaCyc_GI3I_182_MONOMER, Hhal_0694, Hhal_1594, MetaCyc_GI3I_714_MONOMER, MetaCyc_GI3I_1635_MONOMER, Hhal_0674, MetaCyc_GI3I_693_MONOMER, Hhal_0673, MetaCyc_GI3I_692_MONOMER, Hhal_2023, MetaCyc_GI3I_2072_MONOMER, Hhal_0030, MetaCyc_GI3I_32_MONOMER, Hhal_0874, Hhal_2299, MetaCyc_GI3I_2352_MONOMER, MetaCyc_GI3I_901_MONOMER, Hhal_0675, MetaCyc_GI3I_694_MONOMER, Hhal_0693, MetaCyc_GI3I_713_MONOMER, Hhal_2309, MetaCyc_GI3I_2362_MONOMER